1950536.0 (lanl/friendlyNets): genome-scale metabolic model of Bacteroidales bacterium UBA4070
File 1950536.0.xml in the GitHub repository lanl/friendlyNets.

The model has 1048 reactions, 1026 metabolites and 594 genes. Metabolites by compartment: cytosol 930, extracellular space 96.
The model file names no subsystems; reactions are grouped by the subsystem or pathway that their identifiers have in BiGG, VMH, KEGG or MetaCyc, so a group may be only a fragment of its pathway.

Subsystems (reactions, genes):
- Reactions with no subsystem: 209, 146
- Transport: 107, 58
- Exchange and demand reactions: 99, 0
- Purine metabolism: 54, 32
- Pyrimidine metabolism: 46, 20
- Glycine, serine and threonine metabolism: 21, 29
- Lipopolysaccharide biosynthesis: 20, 13
- Valine, leucine and isoleucine degradation: 18, 11
- Arginine and proline metabolism: 18, 11
- Fatty acid biosynthesis: 17, 10
- Phenylalanine, tyrosine and tryptophan biosynthesis: 17, 13
- Alanine, aspartate and glutamate metabolism: 16, 34
- Terpenoid backbone biosynthesis: 16, 7
- Fatty acid elongation: 15, 2
- Porphyrin and chlorophyll metabolism: 15, 2
- Glycolysis / Gluconeogenesis: 14, 26
- Folate biosynthesis: 13, 11
- Pentose and glucuronate interconversions: 13, 12
- Histidine metabolism: 12, 12
- Ubiquinone and other terpenoid-quinone biosynthesis: 12, 7
- Lysine biosynthesis: 11, 12
- Valine, leucine and isoleucine biosynthesis: 11, 18
- Nicotinate and nicotinamide metabolism: 11, 9
- Pentose phosphate pathway: 11, 15
- Cysteine and methionine metabolism: 10, 12
- Starch and sucrose metabolism: 10, 15
- Riboflavin metabolism: 10, 5
- Fatty Acid Degradation: 10, 3
- One carbon pool by folate: 9, 9
- Vitamin B6 metabolism: 9, 6
- Amino sugar and nucleotide sugar metabolism: 9, 6
- Fructose and mannose metabolism: 9, 8
- Pantothenate and CoA biosynthesis: 8, 6
- Citrate cycle (TCA cycle): 8, 9
- Propanoate metabolism: 7, 15
- Galactose metabolism: 7, 8
- Pyruvate metabolism: 7, 9
- Glyoxylate and dicarboxylate metabolism: 6, 6
- Thiamine metabolism: 6, 5
- Peptidoglycan biosynthesis: 6, 7
- Streptomycin biosynthesis: 5, 10
- superpathway of chorismate metabolism: 4, 2
- Methane metabolism: 4, 5
- Butanoate metabolism: 4, 7
- Lysine degradation: 4, 4
- cyanophycin metabolism: 4, 2
- Carotenoid biosynthesis: 3, 1
- Phenylalanine metabolism: 3, 8
- Glycerophospholipid metabolism: 3, 2
- Carbon fixation in photosynthetic organisms: 3, 5
- Glutathione metabolism: 3, 5
- Glycerolipid metabolism: 3, 6
- biotin biosynthesis I: 3, 3
- ubiquinol-8 biosynthesis (eukaryotic): 3, 0
- superpathway of branched chain amino acid biosynthesis: 3, 0
- glycine biosynthesis II: 3, 0
- mevalonate pathway III (archaea): 3, 0
- glycerol-3-phosphate to cytochrome bo oxidase electron transfer: 2, 1
- Taurine and hypotaurine metabolism: 2, 3
- 2-deoxy-D-glucose 6-phosphate degradation: 2, 2
- Sulfur metabolism: 2, 2
- Lipid A-core biosynthesis (E. coli K-12): 2, 1
- ATP biosynthesis: 2, 13
- D-Alanine metabolism: 2, 4
- aerobic respiration I (cytochrome c): 2, 4
- Synthesis and degradation of ketone bodies: 2, 2
- long-chain fatty acid activation: 2, 3
- Biotin metabolism: 2, 0
- UDP-N-acetylmuramoyl-pentapeptide biosynthesis III (meso-diaminopimelate containing): 2, 0
- L-histidine degradation II: 2, 0
- Biosynthesis of siderophore group nonribosomal peptides: 1, 2
- superpathway of (Kdo)2-lipid A biosynthesis: 1, 3
- D-arabinose degradation II: 1, 1
- Cyanoamino acid metabolism: 1, 1
- L-lysine biosynthesis I: 1, 1
- glycerol degradation I: 1, 1
- L-idonate degradation: 1, 1
- superoxide radicals degradation: 1, 1
- choline-O-sulfate degradation: 1, 3
- Tyrosine metabolism: 1, 1
- superpathway of methylglyoxal degradation: 1, 1
- fructoselysine and psicoselysine degradation: 1, 1
- Selenocompound metabolism: 1, 1
- pyruvate to cytochrome bo oxidase electron transfer: 1, 1
- Caprolactam degradation: 1, 1
- trehalose biosynthesis I: 1, 1
- D-Glutamine and D-glutamate metabolism: 1, 1
- beta-Alanine metabolism: 1, 1
- Aminobenzoate degradation: 1, 2
- superpathway of histidine, purine, and pyrimidine biosynthesis: 1, 1
- muropeptide degradation: 1, 1
- sedoheptulose bisphosphate bypass: 1, 3
- enterobacterial common antigen biosynthesis: 1, 1
- methanogenesis from trimethylamine: 1, 1
- thiamine diphosphate biosynthesis I (E. coli): 1, 2
- thiazole biosynthesis II (aerobic bacteria): 1, 1
- pyruvate fermentation to acetate and lactate I: 1, 1
- methylerythritol phosphate pathway I: 1, 1
- UDP-N-acetyl-beta-L-fucosamine biosynthesis: 1, 1
- lipoate biosynthesis and incorporation III (Bacillus): 1, 1
- glycogen degradation I: 1, 3
- Nitrogen metabolism: 1, 0
- Tryptophan metabolism: 1, 0
- L-lysine degradation VII: 1, 0
- rubber biosynthesis: 1, 0
- pyridoxal 5'-phosphate biosynthesis II: 1, 0
- mixed acid fermentation: 1, 0

Biomass reaction biomass: 0.00280616 Heme + 0.00280616 Siroheme + 0.00280616 Spermidine + 0.0311453 phosphatidylethanolamine dioctadecanoyl + 0.0311453 Phosphatidylglycerol dioctadecanoyl + 0.00280616 Mn2+ + 0.00280616 Co2+ + 0.00280616 Cu2+ + 0.0250106 core oligosaccharide lipid A + 0.00280616 Ca2+ + 0.0311453 Stearoylcardiolipin (B. subtilis) + 0.00280616 Calomide + 0.00280616 Tetrahydrofolate + 0.00280616 Ubiquinone-8 + 0.00280616 Fe2+ + 0.0250106 Peptidoglycan polymer (n subunits) + 0.00280616 Menaquinone 8 + 0.00280616 Riboflavin + 0.00280616 NAD + 40.1102 ATP + 0.219088 L-Glutamate + 0.0908319 UTP + 0.00280616 FMN + 0.00280616 CoA + 0.00280616 Sulfate + 0.427934 L-Alanine + DNA replication + 0.00280616 Zn2+ + 0.211073 L-Threonine + 0.00280616 10-Formyltetrahydrofolate + 0.00280616 Pyridoxal phosphate + 0.00280616 BIOT + 0.00280616 ACP + 0.246697 L-Arginine + 0.00280616 S-Adenosyl-L-methionine + 0.0157642 TTP + Protein biosynthesis + 0.135407 GTP + 0.375389 L-Leucine + 0.00280616 GSH + 0.200831 L-Aspartate + 0.184355 L-Proline + 0.0841036 CTP + 0.00280616 2-Demethylmenaquinone 8 + 0.241799 L-Isoleucine + 0.219088 L-Glutamine + 0.00280616 NADP + 0.00280616 5-Methyltetrahydrofolate + 0.50987 Glycine + 0.154519 L-Phenylalanine + RNA transcription + 0.00280616 Putrescine + 0.0162769 dCTP + 0.200831 L-Asparagine + 0.127801 L-Methionine + 0.00280616 UDP-N-acetylglucosamine + 0.0157642 dATP + 0.00280616 Cl- + 0.352233 L-Valine + 0.0250106 Bactoprenyl diphosphate + 0.120677 L-Tyrosine + 0.0472019 L-Tryptophan + 0.0162769 dGTP + 0.00280616 fe3 + 0.0761465 L-Cysteine + 0.00280616 TPP + 0.0792636 L-Histidine + 35.5403 H2O + 0.00280616 FAD + 0.179456 L-Serine + 0.00280616 K+ + 0.285438 L-Lysine + 0.00280616 Mg => Biomass + 0.00280616 Dimethylbenzimidazole + 0.00280616 apo-ACP + 40 ADP + 40 H+ + 0.4846 PPi + 39.9972 Phosphate + 0.0250106 Peptidoglycan polymer (n-1 subunits) + 0.00280616 Cobinamide